Transport in an organism or community that the file does not name (part 1 of 3)
Subsystem of model_updatedBiggDatabase (BioSystemsUM/bit-analysis), a genome-scale metabolic model of an organism or community that the file does not name. It holds 415 reactions and 109 genes.
The model file names no subsystems; reactions are grouped by the subsystem or pathway that their identifiers have in BiGG, VMH, KEGG or MetaCyc, so a group may be only a fragment of its pathway.

1. atp c+h2o c+malthx e→adp c+h c+malthx c+pi c
   malthx e Maltohexaose [extracellular space] + atp c ATP C10H12N5O13P3 [cytosol] + h2o c H2O H2O [cytosol] => pi c Phosphate [cytosol] + adp c ADP C10H12N5O10P2 [cytosol] + h c H+ [cytosol] + malthx c Maltohexaose [cytosol]

2. adp c+pi c+3.0h e⇌atp c+2.0h c+h2o c
   pi c Phosphate [cytosol] + adp c ADP C10H12N5O10P2 [cytosol] + 3 h e H+ [extracellular space] <=> 2 h c H+ [cytosol] + atp c ATP C10H12N5O13P3 [cytosol] + h2o c H2O H2O [cytosol]

3. h e+lcts e⇌h c+lcts c
   h e H+ [extracellular space] + lcts e Lactose C12H22O11 [extracellular space] <=> lcts c Lactose C12H22O11 [cytosol] + h c H+ [cytosol]

4. h e+thr L e⇌h c+thr L c
   thr L e L-Threonine [extracellular space] + h e H+ [extracellular space] <=> thr L c L-Threonine [cytosol] + h c H+ [cytosol]

5. h c+2mpa c⇌h e+2mpa e
   2mpa c 2 methylpropanoic acid [cytosol] + h c H+ [cytosol] <=> 2mpa e 2 methylpropanoic acid [extracellular space] + h e H+ [extracellular space]

6. 2mpa_e⇌
   2mpa e 2 methylpropanoic acid [extracellular space] => 2mpa_e_2 methylpropanoic acid_C4H7O2 [outside]

7. h e+oxa e→h c+oxa c
   oxa e Oxalate [extracellular space] + h e H+ [extracellular space] => oxa c Oxalate [cytosol] + h c H+ [cytosol]

8. ac e+h e⇌ac c+h c
   ac e Acetate [extracellular space] + h e H+ [extracellular space] <=> ac c Acetate [cytosol] + h c H+ [cytosol]

9. cu2 c+h e⇌h c+cu2 e
   cu2 c Copper [cytosol] + h e H+ [extracellular space] <=> h c H+ [cytosol] + cu2 e Copper [extracellular space]

10. h c+2h3mp c→h e+2h3mp e
   h c H+ [cytosol] + 2h3mp c 2 hydroxy 3 methyl pentanoate [cytosol] => h e H+ [extracellular space] + 2h3mp e 2 hydroxy 3 methyl pentanoate [extracellular space]

11. 2h3mp_e⇌
   2h3mp e 2 hydroxy 3 methyl pentanoate [extracellular space] => 2h3mp_e_2 hydroxy 3 methyl pentanoate_C6H8O6PS [outside]

12. h e+ser D e→h c+ser D c
   h e H+ [extracellular space] + ser D e D-Serine [extracellular space] => h c H+ [cytosol] + ser D c D-Serine [cytosol]
   Genes: WP_011681085 or WP_014621719

13. 4abut e+h e⇌4abut c+h c
   4abut e 4-Aminobutanoate [extracellular space] + h e H+ [extracellular space] <=> 4abut c 4-Aminobutanoate [cytosol] + h c H+ [cytosol]

14. h e+ile L e⇌h c+ile L c
   h e H+ [extracellular space] + ile L e L-Isoleucine [extracellular space] <=> h c H+ [cytosol] + ile L c L-Isoleucine [cytosol]
   Genes: WP_014621104

15. gly e+h e⇌gly c+h c
   h e H+ [extracellular space] + gly e Glycine [extracellular space] <=> h c H+ [cytosol] + gly c Glycine [cytosol]
   Genes: WP_011681085 or WP_014621719

16. h c+2mba c⇌h e+2mba e
   h c H+ [cytosol] + 2mba c 2 methyl butanoic acid [cytosol] <=> h e H+ [extracellular space] + 2mba e 2 methyl butanoic acid [extracellular space]

17. 2mba_e⇌
   2mba e 2 methyl butanoic acid [extracellular space] => 2mba_e_2 methyl butanoic acid_C5H9O2 [outside]

18. h e+ura e→h c+ura c
   ura e Uracil [extracellular space] + h e H+ [extracellular space] => h c H+ [cytosol] + ura c Uracil [cytosol]
   Genes: WP_002953094

19. 2.0h c+0.5o2 c+mql7 c⇌h2o c+2.0h e+mqn7 c
   2 h c H+ [cytosol] + mql7_c_Menaquinol 7 C46H66O2 [cytosol] + 0.5 o2 c O2 O2 [cytosol] => mqn7_c_Menaquinone 7 C46H64O2 [cytosol] + 2 h e H+ [extracellular space] + h2o c H2O H2O [cytosol] Closed in the default model.

20. h e+orot e→h c+orot c
   h e H+ [extracellular space] + orot_e_Orotate C5H3N2O4 [extracellular space] => h c H+ [cytosol] + orot c Orotate C5H3N2O4 [cytosol]

21. h c+2hxic L c→h e+2hxic L e
   h c H+ [cytosol] + 2hxic L c L 2 hydroxyisocaproate [cytosol] => h e H+ [extracellular space] + 2hxic L e L 2 hydroxyisocaproate [extracellular space]

22. h c+2hxic L c⇌h e+2hxic L e
   h c H+ [cytosol] + 2hxic L c L 2 hydroxyisocaproate [cytosol] <=> h e H+ [extracellular space] + 2hxic L e L 2 hydroxyisocaproate [extracellular space]

23. 2hxic L e⇌
   2hxic L e L 2 hydroxyisocaproate [extracellular space] => 2hxic__L_e_L 2 hydroxyisocaproate_C6H11O3 [outside]

24. h e+phe L e→h c+phe L c
   h e H+ [extracellular space] + phe L e L-Phenylalanine [extracellular space] => h c H+ [cytosol] + phe L c L-Phenylalanine [cytosol]
   Genes: WP_011681085 or WP_014621719 or WP_014621426

25. h c+2h3mb c→h e+2h3mb e
   h c H+ [cytosol] + 2h3mb c 2 hydroxy 3 methyl butanoate [cytosol] => h e H+ [extracellular space] + 2h3mb e 2 hydroxy 3 methyl butanoate [extracellular space]

26. 2h3mb_e⇌
   2h3mb e 2 hydroxy 3 methyl butanoate [extracellular space] => 2h3mb_e_2 hydroxy 3 methyl butanoate_C6H8O6PS [outside]

27. h e+his L e→h c+his L c
   h e H+ [extracellular space] + his L e L-Histidine [extracellular space] => h c H+ [cytosol] + his L c L-Histidine [cytosol]

28. akg e+h e⇌akg c+h c
   akg e 2-Oxoglutarate [extracellular space] + h e H+ [extracellular space] <=> akg c 2-Oxoglutarate [cytosol] + h c H+ [cytosol]

29. h e+xtsn e⇌h c+xtsn c
   xtsn e Xanthosine [extracellular space] + h e H+ [extracellular space] <=> h c H+ [cytosol] + xtsn c Xanthosine [cytosol]

30. ala D e+h e⇌ala D c+h c
   ala D e D-Alanine [extracellular space] + h e H+ [extracellular space] <=> h c H+ [cytosol] + ala D c D-Alanine [cytosol]
   Genes: WP_011681085 or WP_014621719

31. h e+lys L e⇌h c+lys L c
   h e H+ [extracellular space] + lys L e L-Lysine [extracellular space] <=> h c H+ [cytosol] + lys L c L-Lysine [cytosol]
   Genes: WP_011681085 or WP_014621719 or WP_014621426

32. glu L e+h e⇌glu L c+h c
   glu L e L-Glutamate [extracellular space] + h e H+ [extracellular space] <=> h c H+ [cytosol] + glu L c L-Glutamate [cytosol]
   Genes: WP_011680589

33. glu L c⇌glu L e
   glu L c L-Glutamate [cytosol] <=> glu L e L-Glutamate [extracellular space]

34. atp c+h2o c+glu L e→adp c+glu L c+h c+pi c, EC 3.6.3.21
   glu L e L-Glutamate [extracellular space] + atp c ATP C10H12N5O13P3 [cytosol] + h2o c H2O H2O [cytosol] => pi c Phosphate [cytosol] + adp c ADP C10H12N5O10P2 [cytosol] + h c H+ [cytosol] + glu L c L-Glutamate [cytosol]
   Genes: (WP_004197070 and WP_002947266 and WP_014622003 and WP_014621892 and WP_014621855 and WP_014621405 and WP_014621574 and WP_014621133 and WP_002946084 and WP_002948618 and WP_014621986 and WP_014621187 and WP_041829065 and WP_011681046 and WP_011225969 and WP_002948269 and WP_014608441 and WP_155105333 and WP_014608439 and WP_014621737 and WP_011681682 and WP_011680921 and WP_014621956 and WP_014608534 and WP_014621773 and WP_014621017 and WP_014621538 and WP_011681651 and WP_011681349 and WP_014621386) or (WP_004197070 and WP_002947266 and WP_014622003 and WP_014621892 and WP_011681208 and WP_014621405 and WP_014621574 and WP_014621133 and WP_002946084 and WP_011680888 and WP_002948618 and WP_014621597 and WP_014621757 and WP_014621986 and WP_002947796 and WP_014621187 and WP_041829065 and WP_011681046 and WP_014621472 and WP_014621236 and WP_011225969 and WP_002948269 and WP_014608441 and WP_155105333 and WP_014608439 and WP_011681682 and WP_011680921 and WP_014621956 and WP_014608534 and WP_014621773 and WP_041829124 and WP_014621017 and WP_014621028 and WP_014621538 and WP_011681651 and WP_011681349 and WP_014621386)

35. h e+pnto R e⇌h c+pnto R c
   pnto R e (R)-Pantothenate [extracellular space] + h e H+ [extracellular space] <=> h c H+ [cytosol] + pnto R c (R)-Pantothenate [cytosol]

36. h e+lac D e⇌h c+lac D c
   h e H+ [extracellular space] + lac D e D-Lactate [extracellular space] <=> h c H+ [cytosol] + lac D c D-Lactate [cytosol]

37. h c+3mba c⇌h e+3mba e
   h c H+ [cytosol] + 3mba c 3 methylbutanoic acid [cytosol] <=> h e H+ [extracellular space] + 3mba e 3 methylbutanoic acid [extracellular space]

38. 3mba_e⇌
   3mba e 3 methylbutanoic acid [extracellular space] => 3mba_e_3 methylbutanoic acid_C5H9O2 [outside]

39. h e+hxan e→h c+hxan c
   hxan e Hypoxanthine [extracellular space] + h e H+ [extracellular space] => h c H+ [cytosol] + hxan c Hypoxanthine [cytosol]
   Genes: WP_011681618

40. h e+fol e⇌h c+fol c
   fol e Folate [extracellular space] + h e H+ [extracellular space] <=> h c H+ [cytosol] + fol c Folate [cytosol]

41. cit e+h e⇌cit c+h c
   h e H+ [extracellular space] + cit e Citrate [extracellular space] <=> h c H+ [cytosol] + cit c Citrate [cytosol]

42. cit c+h e⇌h c+cit e
   h e H+ [extracellular space] + cit c Citrate [cytosol] => h c H+ [cytosol] + cit e Citrate [extracellular space] Closed in the default model.

43. h e+pyr e⇌h c+pyr c
   h e H+ [extracellular space] + pyr e Pyruvate [extracellular space] <=> h c H+ [cytosol] + pyr c Pyruvate [cytosol]

44. h e+val L e⇌h c+val L c
   h e H+ [extracellular space] + val L e L-Valine [extracellular space] <=> h c H+ [cytosol] + val L c L-Valine [cytosol]
   Genes: WP_014621104 or WP_014621719 or WP_014621426

45. h e+lac L e⇌h c+lac L c
   h e H+ [extracellular space] + lac L e L-Lactate [extracellular space] <=> h c H+ [cytosol] + lac L c L-Lactate [cytosol]

46. h e+succ e⇌h c+succ c
   h e H+ [extracellular space] + succ e Succinate [extracellular space] <=> h c H+ [cytosol] + succ c Succinate [cytosol]

47. cys L e+h e⇌cys L c+h c
   h e H+ [extracellular space] + cys L e L-Cysteine [extracellular space] <=> h c H+ [cytosol] + cys L c L-Cysteine [cytosol]

48. ala L e+h e⇌ala L c+h c
   h e H+ [extracellular space] + ala L e L-Alanine [extracellular space] <=> h c H+ [cytosol] + ala L c L-Alanine [cytosol]
   Genes: WP_011681085 or WP_014621719

49. ala L e+na1 e⇌ala L c+na1 c
   na1 e Sodium [extracellular space] + ala L e L-Alanine [extracellular space] <=> na1 c Sodium [cytosol] + ala L c L-Alanine [cytosol]
   Genes: WP_002949990 or WP_011681085 or WP_014621719

50. na1 e⇌na1 c
   na1 e Sodium [extracellular space] <=> na1 c Sodium [cytosol]

51. h e+leu L e⇌h c+leu L c
   h e H+ [extracellular space] + leu L e L-Leucine [extracellular space] <=> h c H+ [cytosol] + leu L c L-Leucine [cytosol]
   Genes: WP_014621104 or WP_014621719 or WP_014621426

52. pep c+gal e⇌pyr c+dgal6p c
   gal e D-Galactose [extracellular space] + pep c Phosphoenolpyruvate [cytosol] <=> dgal6p c D-Galactose 6-phosphate [cytosol] + pyr c Pyruvate [cytosol]

53. pep c+malttr e⇌pyr c+malttr6p c
   malttr e Maltotriose C18H32O16 [extracellular space] + pep c Phosphoenolpyruvate [cytosol] <=> malttr6p c [cytosol] + pyr c Pyruvate [cytosol]

54. hxan e⇌hxan c
   hxan e Hypoxanthine [extracellular space] <=> hxan c Hypoxanthine [cytosol]

55. h e+met L e→h c+met L c
   h e H+ [extracellular space] + met L e L-Methionine [extracellular space] => h c H+ [cytosol] + met L c L-Methionine [cytosol]

56. met L c+h e→h c+met L e
   h e H+ [extracellular space] + met L c L-Methionine [cytosol] => h c H+ [cytosol] + met L e L-Methionine [extracellular space]

57. atp c+h2o c+met L e→adp c+h c+met L c+pi c
   met L e L-Methionine [extracellular space] + atp c ATP C10H12N5O13P3 [cytosol] + h2o c H2O H2O [cytosol] => pi c Phosphate [cytosol] + adp c ADP C10H12N5O10P2 [cytosol] + h c H+ [cytosol] + met L c L-Methionine [cytosol]
   Genes: (WP_014621987 and WP_002949605 and WP_011681262) or (WP_014621987 and WP_011681741 and WP_002949605 and WP_011680847 and WP_011681262) or WP_002949605 or WP_011681262

58. 2.0pi c+f6p e→f6p c+2.0pi e
   2 pi c Phosphate [cytosol] + f6p e D-Fructose 6-phosphate [extracellular space] => 2 pi e Phosphate [extracellular space] + f6p c D-Fructose 6-phosphate [cytosol]

59. f6p e⇌f6p c
   f6p e D-Fructose 6-phosphate [extracellular space] <=> f6p c D-Fructose 6-phosphate [cytosol]

60. atp c+h2o c+pi e→adp c+h c+2.0pi c, EC 3.6.3.27
   pi e Phosphate [extracellular space] + atp c ATP C10H12N5O13P3 [cytosol] + h2o c H2O H2O [cytosol] => 2 pi c Phosphate [cytosol] + adp c ADP C10H12N5O10P2 [cytosol] + h c H+ [cytosol]
   Genes: (WP_004197070 and WP_002947266 and WP_014622003 and WP_014621892 and WP_014608052 and WP_011681238 and WP_014621405 and WP_014621574 and WP_014621133 and WP_002946084 and WP_014621292 and WP_002948618 and WP_011680888 and WP_014621986 and WP_014621187 and WP_041829065 and WP_011681046 and WP_014621472 and WP_011225969 and WP_002948269 and WP_014608441 and WP_155105333 and WP_014608439 and WP_011681682 and WP_011680921 and WP_014621956 and WP_014608534 and WP_014621773 and WP_014608115 and WP_014621017 and WP_014621538 and WP_011681651 and WP_011681349 and WP_014621386) or (WP_004197070 and WP_002947266 and WP_014622003 and WP_014608052 and WP_011681238 and WP_014621405 and WP_014621574 and WP_014621292 and WP_002946084 and WP_011680888 and WP_002948618 and WP_014621986 and WP_014621187 and WP_041829065 and WP_011681046 and WP_011225969 and WP_014608441 and WP_155105333 and WP_014608439 and WP_011681682 and WP_014621956 and WP_014608534 and WP_014621773 and WP_014608115 and WP_014621017 and WP_011681349 and WP_014621386)

61. 2.0pi c+man6p e→man6p c+2.0pi e
   2 pi c Phosphate [cytosol] + man6p e D-Mannose 6-phosphate [extracellular space] => 2 pi e Phosphate [extracellular space] + man6p c D-Mannose 6-phosphate [cytosol]

62. 3.0adp c+3.0pi c+10.0h e→3.0atp c+7.0h c+3.0h2o c
   3 pi c Phosphate [cytosol] + 3 adp c ADP C10H12N5O10P2 [cytosol] + 10 h e H+ [extracellular space] => 7 h c H+ [cytosol] + 3 atp c ATP C10H12N5O13P3 [cytosol] + 3 h2o c H2O H2O [cytosol]

63. 2.0pi c+g6p e→g6p c+2.0pi e
   2 pi c Phosphate [cytosol] + g6p e D-Glucose 6-phosphate [extracellular space] => 2 pi e Phosphate [extracellular space] + g6p c D-Glucose 6-phosphate [cytosol]

64. h e+ile L e⇌h c+ile L c
   h e H+ [extracellular space] + ile L e L-Isoleucine [extracellular space] => h c H+ [cytosol] + ile L c L-Isoleucine [cytosol] Closed in the default model.

65. h e+tsul e→h c+tsul c
   h e H+ [extracellular space] + tsul e Thiosulfate [extracellular space] => h c H+ [cytosol] + tsul c Thiosulfate [cytosol]
   Genes: WP_014621885

66. asp L e+h e→asp L c+h c
   h e H+ [extracellular space] + asp L e L-Aspartate [extracellular space] => h c H+ [cytosol] + asp L c L-Aspartate [cytosol]
   Genes: WP_011680589

67. asp L c⇌asp L e
   asp L c L-Aspartate [cytosol] <=> asp L e L-Aspartate [extracellular space]

68. atp c+h2o c+asp L e→adp c+asp L c+h c+pi c, EC 3.6.3.21
   asp L e L-Aspartate [extracellular space] + atp c ATP C10H12N5O13P3 [cytosol] + h2o c H2O H2O [cytosol] => pi c Phosphate [cytosol] + adp c ADP C10H12N5O10P2 [cytosol] + h c H+ [cytosol] + asp L c L-Aspartate [cytosol]
   Genes: WP_004197070 and WP_002947266 and WP_014622003 and WP_014621892 and WP_014621855 and WP_014621405 and WP_014621574 and WP_014621133 and WP_002946084 and WP_002948618 and WP_014621986 and WP_014621187 and WP_041829065 and WP_011681046 and WP_011225969 and WP_002948269 and WP_014608441 and WP_155105333 and WP_014608439 and WP_014621737 and WP_011681682 and WP_011680921 and WP_014621956 and WP_014608534 and WP_014621773 and WP_014621017 and WP_014621538 and WP_011681651 and WP_011681349 and WP_014621386

69. asp L e+na1 e→asp L c+na1 c
   na1 e Sodium [extracellular space] + asp L e L-Aspartate [extracellular space] => na1 c Sodium [cytosol] + asp L c L-Aspartate [cytosol]
   Genes: WP_011680589

70. h e+mn2 e→h c+mn2 c
   h e H+ [extracellular space] + mn2 e Manganese [extracellular space] => h c H+ [cytosol] + mn2 c Manganese [cytosol]
   Genes: WP_014621797

71. ala L e+h e→ala L c+h c
   h e H+ [extracellular space] + ala L e L-Alanine [extracellular space] => h c H+ [cytosol] + ala L c L-Alanine [cytosol]

72. h e+ribflv e→h c+ribflv c
   h e H+ [extracellular space] + ribflv e Riboflavin C17H20N4O6 [extracellular space] => h c H+ [cytosol] + ribflv c Riboflavin C17H20N4O6 [cytosol]
   Genes: WP_004197070 and WP_011225969 and WP_002948269 and WP_014621892 and WP_014608535 and WP_011681238 and WP_014608439 and WP_014621405 and WP_014621608 and WP_002946084 and WP_011681682 and WP_002948618 and WP_011680921 and WP_014608534 and WP_014621986 and WP_014621773 and WP_014621017 and WP_011681651 and WP_014621187 and WP_041829065 and WP_011681046 and WP_011681349 and WP_011681659

73. gly e+h e→gly c+h c
   h e H+ [extracellular space] + gly e Glycine [extracellular space] => h c H+ [cytosol] + gly c Glycine [cytosol]

74. ade e+h e→ade c+h c
   h e H+ [extracellular space] + ade e Adenine [extracellular space] => ade c Adenine [cytosol] + h c H+ [cytosol]

75. h e+lipoate e→h c+lipoate c
   lipoate e Lipoate [extracellular space] + h e H+ [extracellular space] => h c H+ [cytosol] + lipoate c Lipoate [cytosol]
   Genes: WP_011680592

76. h e+ser L e→h c+ser L c
   h e H+ [extracellular space] + ser L e L-Serine [extracellular space] => h c H+ [cytosol] + ser L c L-Serine [cytosol]
   Genes: WP_011681085 or WP_014621719

77. h e+val L e⇌h c+val L c
   h e H+ [extracellular space] + val L e L-Valine [extracellular space] => h c H+ [cytosol] + val L c L-Valine [cytosol] Closed in the default model.

78. h e+trp L e→h c+trp L c
   h e H+ [extracellular space] + trp L e L-Tryptophan [extracellular space] => h c H+ [cytosol] + trp L c L-Tryptophan [cytosol]
   Genes: WP_011681085 or WP_014621719 or WP_014621426

79. h e+thr L e→h c+thr L c
   thr L e L-Threonine [extracellular space] + h e H+ [extracellular space] => thr L c L-Threonine [cytosol] + h c H+ [cytosol]

80. his L c+h e→h c+his L e
   h e H+ [extracellular space] + his L c L-Histidine [cytosol] => h c H+ [cytosol] + his L e L-Histidine [extracellular space]

81. atp c+h2o c+his L e→adp c+h c+his L c+pi c, EC 3.6.3.21
   his L e L-Histidine [extracellular space] + atp c ATP C10H12N5O13P3 [cytosol] + h2o c H2O H2O [cytosol] => pi c Phosphate [cytosol] + adp c ADP C10H12N5O10P2 [cytosol] + h c H+ [cytosol] + his L c L-Histidine [cytosol]

82. pro L c+h e→h c+pro L e
   pro L c L-Proline [cytosol] + h e H+ [extracellular space] => pro L e L-Proline [extracellular space] + h c H+ [cytosol]

83. atp c+h2o c+pro L e→adp c+h c+pi c+pro L c
   pro L e L-Proline [extracellular space] + atp c ATP C10H12N5O13P3 [cytosol] + h2o c H2O H2O [cytosol] => pi c Phosphate [cytosol] + adp c ADP C10H12N5O10P2 [cytosol] + h c H+ [cytosol] + pro L c L-Proline [cytosol]

84. h e+so4 e→h c+so4 c
   so4 e Sulfate [extracellular space] + h e H+ [extracellular space] => h c H+ [cytosol] + so4 c Sulfate [cytosol]

85. h e+xan e→h c+xan c
   h e H+ [extracellular space] + xan e Xanthine [extracellular space] => h c H+ [cytosol] + xan c Xanthine [cytosol]
   Genes: WP_002953094

86. h e+thymd e→h c+thymd c
   thymd e Thymidine C10H14N2O5 [extracellular space] + h e H+ [extracellular space] => thymd c Thymidine C10H14N2O5 [cytosol] + h c H+ [cytosol]

87. h e+drib e→h c+drib c
   h e H+ [extracellular space] + drib e Deoxyribose C5H10O4 [extracellular space] => h c H+ [cytosol] + drib c Deoxyribose C5H10O4 [cytosol]

88. h e+hdca e→h c+hdca c
   h e H+ [extracellular space] + hdca e Hexadecanoate (n-C16:0) [extracellular space] => h c H+ [cytosol] + hdca c Hexadecanoate (n-C16:0) [cytosol]

89. h e+k e→h c+k c
   h e H+ [extracellular space] + k e Potassium [extracellular space] => h c H+ [cytosol] + k c Potassium [cytosol]

90. k c+nh4 e→nh4 c+k e
   k c Potassium [cytosol] + nh4 e Ammonium [extracellular space] => nh4 c Ammonium [cytosol] + k e Potassium [extracellular space]
   Genes: WP_011225841

91. k e⇌k c
   k e Potassium [extracellular space] <=> k c Potassium [cytosol]

92. nh4 c⇌nh4 e
   nh4 c Ammonium [cytosol] <=> nh4 e Ammonium [extracellular space]

93. nh4 e⇌nh4 c
   nh4 e Ammonium [extracellular space] <=> nh4 c Ammonium [cytosol]
   Genes: WP_011225841

94. h e+ins e→h c+ins c
   h e H+ [extracellular space] + ins e Inosine [extracellular space] => h c H+ [cytosol] + ins c Inosine [cytosol]

95. h e+tyr L e→h c+tyr L c
   h e H+ [extracellular space] + tyr L e L-Tyrosine [extracellular space] => tyr L c L-Tyrosine [cytosol] + h c H+ [cytosol]
   Genes: WP_011681085 or WP_014621719 or WP_014621426

96. asn L e+h e→asn L c+h c
   asn L e L-Asparagine [extracellular space] + h e H+ [extracellular space] => h c H+ [cytosol] + asn L c L-Asparagine [cytosol]

97. gsn e+h e→gsn c+h c
   h e H+ [extracellular space] + gsn e Guanosine [extracellular space] => h c H+ [cytosol] + gsn c Guanosine [cytosol]

98. h e+leu L e⇌h c+leu L c
   h e H+ [extracellular space] + leu L e L-Leucine [extracellular space] => h c H+ [cytosol] + leu L c L-Leucine [cytosol] Closed in the default model.

99. csn e+h e→csn c+h c
   h e H+ [extracellular space] + csn e Cytosine [extracellular space] => h c H+ [cytosol] + csn c Cytosine [cytosol]

100. gua e+h e→gua c+h c
   gua e Guanine [extracellular space] + h e H+ [extracellular space] => h c H+ [cytosol] + gua c Guanine [cytosol]
   Genes: WP_011681618

101. arg L e+h e→arg L c+h c
   arg L e L-Arginine [extracellular space] + h e H+ [extracellular space] => h c H+ [cytosol] + arg L c L-Arginine [cytosol]

102. orn c+arg L e⇌arg L c+orn e
   arg L e L-Arginine [extracellular space] + orn c Ornithine [cytosol] <=> orn e Ornithine [extracellular space] + arg L c L-Arginine [cytosol]
   Genes: WP_014621719

103. for e+h e→for c+h c
   for e Formate [extracellular space] + h e H+ [extracellular space] => for c Formate [cytosol] + h c H+ [cytosol]

104. h e+rib D e→h c+rib D c
   h e H+ [extracellular space] + rib D e D-Ribose [extracellular space] => h c H+ [cytosol] + rib D c D-Ribose [cytosol]

105. atp c+h2o c+rib D c→adp c+h c+pi c+rib D e
   rib D c D-Ribose [cytosol] + atp c ATP C10H12N5O13P3 [cytosol] + h2o c H2O H2O [cytosol] => pi c Phosphate [cytosol] + adp c ADP C10H12N5O10P2 [cytosol] + h c H+ [cytosol] + rib D e D-Ribose [extracellular space]
   Genes: WP_011680665

106. rib D e⇌rib D c
   rib D e D-Ribose [extracellular space] <=> rib D c D-Ribose [cytosol]

107. atp c+h2o c+rib D e→adp c+h c+pi c+rib D c, EC 3.6.3.17
   rib D e D-Ribose [extracellular space] + atp c ATP C10H12N5O13P3 [cytosol] + h2o c H2O H2O [cytosol] => pi c Phosphate [cytosol] + adp c ADP C10H12N5O10P2 [cytosol] + h c H+ [cytosol] + rib D c D-Ribose [cytosol]

108. glu L e+na1 e→glu L c+na1 c
   na1 e Sodium [extracellular space] + glu L e L-Glutamate [extracellular space] => na1 c Sodium [cytosol] + glu L c L-Glutamate [cytosol]
   Genes: WP_011680589

109. ura e⇌ura c
   ura e Uracil [extracellular space] <=> ura c Uracil [cytosol]
   Genes: WP_002953094

110. oxa e⇌oxa c
   oxa e Oxalate [extracellular space] <=> oxa c Oxalate [cytosol]

111. atp c+h2o c+arsbet e→adp c+h c+pi c+arsbet c
   arsbet e ARSENOBETAINE [extracellular space] + atp c ATP C10H12N5O13P3 [cytosol] + h2o c H2O H2O [cytosol] => pi c Phosphate [cytosol] + adp c ADP C10H12N5O10P2 [cytosol] + h c H+ [cytosol] + arsbet c ARSENOBETAINE [cytosol]
   Genes: WP_014621472

112. WTA40r glcnac c→WTA40r glcnac w
   WTA40r glcnac c [2-(betaGlcNac)-Rbo-P]n-[2-(alphaGlcNac)-Rbo-P]-Gro-P-Gro-P-ManNAc-GlcNAc-PP-undecaprenol [cytosol] => WTA40r glcnac w [2-(betaGlcNac)-Rbo-P]n-[2-(alphaGlcNac)-Rbo-P]-Gro-P-Gro-P-ManNAc-GlcNAc-PP-undecaprenol [wildtype staph aureus]

113. 5dglcn e⇌5dglcn c
   5dglcn e 5-Dehydro-D-gluconate [extracellular space] <=> 5dglcn c 5-Dehydro-D-gluconate [cytosol]

114. o2 e⇌o2 c
   o2 e O2 O2 [extracellular space] <=> o2 c O2 O2 [cytosol]

115. gam6p e⇌gam6p c
   gam6p e D-Glucosamine 6-phosphate [extracellular space] <=> gam6p c D-Glucosamine 6-phosphate [cytosol]

116. glyclt_e⇌
   glyclt e Glycolate C2H3O3 [extracellular space] => glyclt_e_Glycolate C2H3O3_C2H3O3 [outside]

117. pacald c⇌pacald e
   pacald c Phenylacetaldehyde [cytosol] <=> pacald e Phenylacetaldehyde [extracellular space]

118. lcts_e⇌
   lcts e Lactose C12H22O11 [extracellular space] => lcts_e_Lactose C12H22O11_C12H22O11 [outside]

119. pydx5p_c⇌
   pydx5p c Pyridoxal 5'-phosphate [cytosol] => pydx5p_c_Pyridoxal 5'-phosphate_C8H8NO6P [outside]

120. 3gmp_e⇌
   3gmp e Guanosine 3 phosphate C10H12N5O8P [extracellular space] => 3gmp_e_Guanosine 3 phosphate C10H12N5O8P_C10H12N5O8P [outside]

121. dhap e⇌dhap c
   dhap e Dihydroxyacetone phosphate [extracellular space] <=> dhap c Dihydroxyacetone phosphate [cytosol]

122. arab L e⇌arab L c
   arab L e L-Arabinose [extracellular space] <=> arab L c L-Arabinose [cytosol]

123. pep c+malt e→malt6p c+pyr c
   pep c Phosphoenolpyruvate [cytosol] + malt e Maltose C12H22O11 [extracellular space] => pyr c Pyruvate [cytosol] + malt6p c Maltose 6'-phosphate [cytosol]

124. melib e⇌melib c
   melib e Melibiose C12H22O11 [extracellular space] <=> melib c Melibiose C12H22O11 [cytosol]

125. ribflv_e⇌
   ribflv e Riboflavin C17H20N4O6 [extracellular space] <=> ribflv_e_Riboflavin C17H20N4O6_C17H20N4O6 [outside]

126. atp c+h2o c+gly phe e→adp c+pi c+gly phe c
   gly phe e Gly-Phe [extracellular space] + atp c ATP C10H12N5O13P3 [cytosol] + h2o c H2O H2O [cytosol] => pi c Phosphate [cytosol] + adp c ADP C10H12N5O10P2 [cytosol] + gly phe c Gly-Phe [cytosol]
   Genes: WP_014621138

127. pepm c→pepm w
   pepm c Peptidoglycan monomer: ditrans,octacis-undecaprenyldiphospho-N-acetyl-(N-acetylglucosaminyl)muramoyl-L-alanyl-gamma-D-isoglutaminyl-L-lysyl-(glycyl)5-D-alanyl-D-alanine [cytosol] => pepm w Peptidoglycan monomer: ditrans,octacis-undecaprenyldiphospho-N-acetyl-(N-acetylglucosaminyl)muramoyl-L-alanyl-gamma-D-isoglutaminyl-L-lysyl-(glycyl)5-D-alanyl-D-alanine [wildtype staph aureus]
   Genes: WP_011225902

128. accoa w+pepm w→h c+coa w+pepmcoa w
   pepm w Peptidoglycan monomer: ditrans,octacis-undecaprenyldiphospho-N-acetyl-(N-acetylglucosaminyl)muramoyl-L-alanyl-gamma-D-isoglutaminyl-L-lysyl-(glycyl)5-D-alanyl-D-alanine [wildtype staph aureus] + accoa w Acetyl-CoA [wildtype staph aureus] => coa w Coenzyme A [wildtype staph aureus] + h c H+ [cytosol] + pepmcoa w Acetylated peptidoglycan monomer [wildtype staph aureus]
   Genes: WP_011680575

129. 2.0pepm w→h c+pepd w+udcpdp w
   2 pepm w Peptidoglycan monomer: ditrans,octacis-undecaprenyldiphospho-N-acetyl-(N-acetylglucosaminyl)muramoyl-L-alanyl-gamma-D-isoglutaminyl-L-lysyl-(glycyl)5-D-alanyl-D-alanine [wildtype staph aureus] => udcpdp w Undecaprenyl diphosphate [wildtype staph aureus] + h c H+ [cytosol] + pepd w Peptide C2H4NO2RC2H2NOR [wildtype staph aureus]
   Genes: WP_011681303

130. 78.0h2o c+26.0pepd w→94.0ala D c+26.0h c+PG L w+25.0udcpdp w
   26 pepd w Peptide C2H4NO2RC2H2NOR [wildtype staph aureus] + 78 h2o c H2O H2O [cytosol] => 25 udcpdp w Undecaprenyl diphosphate [wildtype staph aureus] + PG L w Acetylglucosamine--N-acetylmuramoyl-(tetrapeptide) diphospho-undecaprenol dimer with L-(gly)5-D cross-link strand length 26 [wildtype staph aureus] + 26 h c H+ [cytosol] + 94 ala D c D-Alanine [cytosol]

131. h2o c+udcpdp w→h c+pi c+udcpp w
   udcpdp w Undecaprenyl diphosphate [wildtype staph aureus] + h2o c H2O H2O [cytosol] => pi c Phosphate [cytosol] + h c H+ [cytosol] + udcpp w Undecaprenyl phosphate [wildtype staph aureus]
   Genes: WP_011225614

132. udcpp w→udcpp c
   udcpp w Undecaprenyl phosphate [wildtype staph aureus] => udcpp c Undecaprenyl phosphate [cytosol]

133. 9.0h2o c+6.0pepd w→12.0ala D c+6.0h c+PG ST w+5.0udcpdp w
   6 pepd w Peptide C2H4NO2RC2H2NOR [wildtype staph aureus] + 9 h2o c H2O H2O [cytosol] => 5 udcpdp w Undecaprenyl diphosphate [wildtype staph aureus] + PG ST w Acetylglucosamine--N-acetylmuramoyl-(tetrapeptide) diphospho-undecaprenol dimer with L-(gly)5-D cross-link strand length 6 [wildtype staph aureus] + 6 h c H+ [cytosol] + 12 ala D c D-Alanine [cytosol]
   Genes: WP_014621449 and WP_011681303

134. 0.42PG ST w+0.33WTA40r c→WTA40rPG w
   0.42 PG ST w Acetylglucosamine--N-acetylmuramoyl-(tetrapeptide) diphospho-undecaprenol dimer with L-(gly)5-D cross-link strand length 6 [wildtype staph aureus] + 0.33 WTA40r c (Rbo-P)40-[2-(alphaGlcNac)-Rbo-P]-Gro-P-Gro-P-ManNAc-GlcNAc-PP-undecaprenol [cytosol] => WTA40rPG w Peptidoglycan bound wall teichoic acid [wildtype staph aureus]

135. PG ST w+WTA40r ala w+WTA40r c+WTA40r glcnac c→udcpp c+WTA PG w
   PG ST w Acetylglucosamine--N-acetylmuramoyl-(tetrapeptide) diphospho-undecaprenol dimer with L-(gly)5-D cross-link strand length 6 [wildtype staph aureus] + WTA40r ala w [wildtype staph aureus] + WTA40r glcnac c [2-(betaGlcNac)-Rbo-P]n-[2-(alphaGlcNac)-Rbo-P]-Gro-P-Gro-P-ManNAc-GlcNAc-PP-undecaprenol [cytosol] + WTA40r c (Rbo-P)40-[2-(alphaGlcNac)-Rbo-P]-Gro-P-Gro-P-ManNAc-GlcNAc-PP-undecaprenol [cytosol] => udcpp c Undecaprenyl phosphate [cytosol] + WTA PG w Peptidoglycan bound wall teichoic acid [wildtype staph aureus]

136. abt e←abt c
   abt c L Arabinitol C5H12O5 [cytosol] => abt e L Arabinitol C5H12O5 [extracellular space]

137. abt_e⇌
   abt e L Arabinitol C5H12O5 [extracellular space] => abt_e_L Arabinitol C5H12O5_C5H12O5 [outside]

138. pep c+tre e→pyr c+tre6p c, EC 2.7.1.69
   tre e Trehalose [extracellular space] + pep c Phosphoenolpyruvate [cytosol] => pyr c Pyruvate [cytosol] + tre6p c Alpha,alpha'-Trehalose 6-phosphate [cytosol]

139. tre6p e⇌tre6p c
   tre6p e Alpha,alpha'-Trehalose 6-phosphate [extracellular space] <=> tre6p c Alpha,alpha'-Trehalose 6-phosphate [cytosol]

140. nac e⇌nac c
   nac e Nicotinate [extracellular space] <=> nac c Nicotinate [cytosol]

141. manb_e⇌
   manb e Mannobiose (beta-1,4) [extracellular space] => manb_e_Mannobiose (beta-1,4)_C12H22O11 [outside]

142. atp c+h2o c+glyb e→adp c+glyb c+h c+pi c
   glyb e Glycine betaine [extracellular space] + atp c ATP C10H12N5O13P3 [cytosol] + h2o c H2O H2O [cytosol] => pi c Phosphate [cytosol] + adp c ADP C10H12N5O10P2 [cytosol] + h c H+ [cytosol] + glyb c Glycine betaine [cytosol]
   Genes: WP_014621472

143. pap_c⇌
   pap c Adenosine 3',5'-bisphosphate [cytosol] <=> pap_c_Adenosine 3',5'-bisphosphate_C10H11N5O10P2 [outside]

144. atp c+h2o c+mn2 e→adp c+h c+mn2 c+pi c, EC 3.6.3.35
   mn2 e Manganese [extracellular space] + atp c ATP C10H12N5O13P3 [cytosol] + h2o c H2O H2O [cytosol] => pi c Phosphate [cytosol] + adp c ADP C10H12N5O10P2 [cytosol] + h c H+ [cytosol] + mn2 c Manganese [cytosol]

145. xyl D e⇌xyl D c
   xyl D e D-Xylose [extracellular space] <=> xyl D c D-Xylose [cytosol]

146. gthrd_e⇌
   gthrd e Reduced glutathione [extracellular space] => gthrd_e_Reduced glutathione_C10H16N3O6S [outside]

147. diact c⇌diact e
   diact_c_Diacetyl C4H6O2 [cytosol] <=> diact_e_Diacetyl C4H6O2 [extracellular space]

148. thmpp_c⇌
   thmpp c Thiamine diphosphate [cytosol] => thmpp_c_Thiamine diphosphate_C12H16N4O7P2S [outside]